Pyruvate Metabolism in Homo sapiens
Subsystem of Bordbar2011_HumanErythrocyteMet_COBRA (codekaust/ModelPolisher), a genome-scale metabolic model of Homo sapiens. It holds 4 reactions and 3 genes.

reaction | equation | compartment | EC | gene rule | PMID
ME2: Malic enzyme (NADP) | L-Malate + NADP+ -> CO2 + NADPH + Pyruvate | cytoplasm | 1.1.1.40 | ME1 [Me1_AT1] | -
MGSA: Methylglyoxal synthase | Dihydroxyacetone phosphate -> Methylglyoxal + Phosphate | cytoplasm | 4.2.3.3 | - | -
LGTHL: Lactoylglutathione lyase | Reduced glutathione + Methylglyoxal -> (R)-S-Lactoylglutathione | cytoplasm | 4.4.1.5 | GLO1 [Glo1_AT1] | -
GLYOX: Hydroxyacylglutathione hydrolase | H2O + (R)-S-Lactoylglutathione -> Reduced glutathione + H+ + D-Lactate | cytoplasm | 3.1.2.6 | HAGH [Hagh_AT1] | -